Cardiolipin Biosynthesis CL(20:4(5Z,8Z,11Z,14Z)/18:2(9Z,12Z)/18:2(9Z,12Z)/20:5(5Z,8Z,11Z,14Z,17Z)) (SMP0242937)

Organism: Homo sapiens
Category: Metabolite Pathway / Metabolic

Description
Cardiolipin (CL) is an important component of the inner mitochondrial membrane where it constitutes about 20% of the total lipid composition. It is essential for the optimal function of numerous enzymes that are involved in mitochondrial energy metabolism (Wikipedia). Cardiolipin biosynthesis occurs mainly in the mitochondria, but there also exists an alternative synthesis route for CDP-diacylglycerol that takes place in the endoplasmic reticulum. This second route may supplement this pathway. All membrane-localized enzymes are coloured dark green in the image. First, dihydroxyacetone phosphate (or glycerone phosphate) from glycolysis is used by the cytosolic enzyme glycerol-3-phosphate dehydrogenase [NAD(+)] to synthesize sn-glycerol 3-phosphate. Second, the mitochondrial outer membrane enzyme glycerol-3-phosphate acyltransferase esterifies an acyl-group to the sn-1 position of sn-glycerol 3-phosphate to form 1-acyl-sn-glycerol 3-phosphate (lysophosphatidic acid or LPA). Third, the enzyme 1-acyl-sn-glycerol-3-phosphate acyltransferase converts LPA into phosphatidic acid (PA or 1,2-diacyl-sn-glycerol 3-phosphate) by esterifying an acyl-group to the sn-2 position of the glycerol backbone. PA is then transferred to the inner mitochondrial membrane to continue cardiolipin synthesis. Fourth, magnesium-dependent phosphatidate cytidylyltransferase catalyzes the conversion of PA into CDP-diacylglycerol. Fifth, CDP-diacylglycerol--glycerol-3-phosphate 3-phosphatidyltransferase synthesizes phosphatidylglycerophosphate (PGP). Sixth, phosphatidylglycerophosphatase and protein-tyrosine phosphatase dephosphorylates PGP to form phosphatidylglycerol (PG). Last, cardiolipin synthase catalyzes the synthesis of cardiolipin by transferring a phosphatidyl group from a second CDP-diacylglycerol to PG. It requires a divalent metal cation cofactor.

Reactions among these elements
1. Dihydroxyacetone phosphate + NADH => Glycerol 3-phosphate + NAD; catalysed by Glycerol-3-phosphate dehydrogenase [NAD(+)], cytoplasmic (GPD1)
2. Arachidonyl-CoA + Glycerol 3-phosphate => Coenzyme A + LysoPA(20:4(5Z,8Z,11Z,14Z)/0:0); catalysed by Glycerol-3-phosphate acyltransferase (GPAM)
3. LysoPA(20:4(5Z,8Z,11Z,14Z)/0:0) + Linoleoyl-CoA => PA(20:4(5Z,8Z,11Z,14Z)/18:2(9Z,12Z)) + Coenzyme A; catalysed by 1-Acyl-sn-glycerol-3-phosphate acyltransferase epsilon (AGPAT5)
4. Cytidine triphosphate + PA(20:4(5Z,8Z,11Z,14Z)/18:2(9Z,12Z)) => Pyrophosphate + CDP-DG(20:4(5Z,8Z,11Z,14Z)/18:2(9Z,12Z)); catalysed by Phosphatidate cytidylyltransferase 2 (CDS2)
5. CDP-DG(20:4(5Z,8Z,11Z,14Z)/18:2(9Z,12Z)) + Glycerol 3-phosphate => PGP(20:4(5Z,8Z,11Z,14Z)/18:2(9Z,12Z)) + Cytidine monophosphate; catalysed by CDP-diacylglycerol--glycerol-3-phosphate 3-phosphatidyltransferase, mitochondrial (PGS1)

Proteins
Glycerol-3-phosphate dehydrogenase [NAD(+)], cytoplasmic (GPD1, P21695); 1-Acyl-sn-glycerol-3-phosphate acyltransferase epsilon (AGPAT5, Q9NUQ2); Phosphatidate cytidylyltransferase 2 (CDS2, O95674); CDP-diacylglycerol--glycerol-3-phosphate 3-phosphatidyltransferase, mitochondrial (PGS1, Q32NB8); Phosphatidylglycerophosphatase and protein-tyrosine phosphatase 1 (PTPMT1, Q8WUK0); Cardiolipin synthase (CRLS1, Q9UJA2); Glycerol-3-phosphate acyltransferase

Genes in the diagram
GPAM

Metabolites
Arachidonyl-CoA; CDP-DG(18:2(9Z,12Z)/20:5(5Z,8Z,11Z,14Z,17Z)); CDP-DG(20:4(5Z,8Z,11Z,14Z)/18:2(9Z,12Z)); Coenzyme A; Cytidine monophosphate; Cytidine triphosphate; Dihydroxyacetone phosphate; Glycerol 3-phosphate; Hydrogen Ion; Linoleoyl-CoA; LysoPA(20:4(5Z,8Z,11Z,14Z)/0:0); NAD; NADH; PA(20:4(5Z,8Z,11Z,14Z)/18:2(9Z,12Z)); PG(16:0/16:0); PGP(20:4(5Z,8Z,11Z,14Z)/18:2(9Z,12Z)); Phosphate; Pyrophosphate; Water

References
PMID 16678169, PMID 21173190, PMID 22409430, PMID 16460752, PMID 24549054, PMID 7772607, PMID 14702039, PMID 17974005